# Cardiolipin Biosynthesis CL(8:0/10:0/24:0/25:0) (SMP0304454)

Organism: Mus musculus
Category: Metabolite Pathway / Metabolic

## Summary
Cardiolipin (CL) is an important component of the inner mitochondrial membrane where it constitutes about 20% of the total lipid composition. It is essential for the optimal function of numerous enzymes that are involved in mitochondrial energy metabolism (Wikipedia). Cardiolipin biosynthesis occurs mainly in the mitochondria, but there also exists an alternative synthesis route for CDP-diacylglycerol that takes place in the endoplasmic reticulum. This second route may supplement this pathway. All membrane-localized enzymes are coloured dark green in the image. First, dihydroxyacetone phosphate (or glycerone phosphate) from glycolysis is used by the cytosolic enzyme glycerol-3-phosphate dehydrogenase [NAD(+)] to synthesize sn-glycerol 3-phosphate. Second, the mitochondrial outer membrane enzyme glycerol-3-phosphate acyltransferase esterifies an acyl-group to the sn-1 position of sn-glycerol 3-phosphate to form 1-acyl-sn-glycerol 3-phosphate (lysophosphatidic acid or LPA). Third, the enzyme 1-acyl-sn-glycerol-3-phosphate acyltransferase converts LPA into phosphatidic acid (PA or 1,2-diacyl-sn-glycerol 3-phosphate) by esterifying an acyl-group to the sn-2 position of the glycerol backbone. PA is then transferred to the inner mitochondrial membrane to continue cardiolipin synthesis. Fourth, magnesium-dependent phosphatidate cytidylyltransferase catalyzes the conversion of PA into CDP-diacylglycerol. Fifth, CDP-diacylglycerol--glycerol-3-phosphate 3-phosphatidyltransferase synthesizes phosphatidylglycerophosphate (PGP). Sixth, phosphatidylglycerophosphatase and protein-tyrosine phosphatase dephosphorylates PGP to form phosphatidylglycerol (PG). Last, cardiolipin synthase catalyzes the synthesis of cardiolipin by transferring a phosphatidyl group from a second CDP-diacylglycerol to PG. It requires a divalent metal cation cofactor.

## References
PMID 3027100, PMID 3755721, PMID 3015943, PMID 1721057, PMID 16682971, PMID 16141072